Escherichia coli str. K-12 substr. MG1655 (jmcamza/biotech-strains-gems): Arginine and proline metabolism
Organism: Escherichia coli
38 reactions and 42 genes.
The model file names no subsystems; reactions are grouped by the subsystem or pathway that their identifiers have in BiGG, VMH, KEGG or MetaCyc, so a group may be only a fragment of its pathway.

1. Acetylornithine deacetylase, EC 3.5.1.16
   N2-Acetyl-L-ornithine + H2O => Acetate + Ornithine  (cytosol)
   Genes: NP_418392.1

2. Ornithine carbamoyltransferase, EC 2.1.3.3
   Carbamoyl phosphate + Ornithine <=> L-Citrulline + H+ + Phosphate  (cytosol)
   Genes: NP_414807.1 or NP_418675.1 or YP_026185.1

3. Argininosuccinate synthase, EC 6.3.4.5
   L-Aspartate + ATP + L-Citrulline => AMP + N(omega)-(L-Arginino)succinate + H+ + Diphosphate  (cytosol)
   Genes: NP_417640.1 or NP_418395.1

4. Argininosuccinate lyase, EC 4.3.2.1
   N(omega)-(L-Arginino)succinate <=> L-Arginine + Fumarate  (cytosol)
   Genes: NP_417640.1 or NP_418395.1

5. Arginine decarboxylase, EC 4.1.1.19
   L-Arginine + H+ => Agmatine + CO2  (cytosol)
   Genes: NP_417413.1 or NP_418541.2

6. Agmatinase, EC 3.5.3.11
   Agmatine + H2O => Putrescine + Urea  (cytosol)
   Genes: NP_417412.1

7. Putrescine Transaminase, EC 2.6.1.82
   2-Oxoglutarate + Putrescine => 4-Aminobutanal + L-Glutamate  (cytosol)
   Genes: NP_417544.5

8. Aminobutyraldehyde dehydrogenase, EC 1.2.1.3
   4-Aminobutanal + H2O + NAD+ => 4-Aminobutanoate + 2 H+ + NADH  (cytosol)
   Genes: NP_415961.1

9. 4-aminobutyrate transaminase, EC 2.6.1.19
   4-Aminobutanoate + 2-Oxoglutarate => L-Glutamate + Succinic semialdehyde  (cytosol)
   Genes: NP_415818.1 or NP_417148.1

10. N-acetylglutamate synthase, EC 2.3.1.1
   Acetyl-CoA + L-Glutamate => N-Acetyl-L-glutamate + CoA + H+  (cytosol)
   Genes: NP_417295.1

11. Acetylglutamate kinase, EC 2.7.2.8
   N-Acetyl-L-glutamate + ATP => N-Acetyl-L-glutamyl 5-phosphate + ADP  (cytosol)
   Genes: NP_418394.3

12. N-acetyl-g-glutamyl-phosphate reductase, EC 1.2.1.38
   N-Acetyl-L-glutamate 5-semialdehyde + NADP+ + Phosphate <=> N-Acetyl-L-glutamyl 5-phosphate + H+ + NADPH  (cytosol)
   Genes: NP_418393.1

13. Acetylornithine transaminase, EC 2.6.1.11
   N2-Acetyl-L-ornithine + 2-Oxoglutarate <=> N-Acetyl-L-glutamate 5-semialdehyde + L-Glutamate  (cytosol)
   Genes: NP_416262.1 or NP_417818.1

14. N-acetylornithine deacetylase
   N-Acetyl-L-glutamate 5-semialdehyde + H2O => Acetate + L-Glutamate 5-semialdehyde  (cytosol)
   Genes: NP_418392.1

15. L-glutamate 5-semialdehyde dehydratase (spontaneous)
   L-Glutamate 5-semialdehyde => 1-Pyrroline-5-carboxylate + H+ + H2O  (cytosol)
   Genes: none (spontaneous)

16. 1-pyrroline-5-carboxylate dehydrogenase, EC 1.5.1.12
   1-Pyrroline-5-carboxylate + 2 H2O + NAD+ => L-Glutamate + H+ + NADH  (cytosol)
   Genes: NP_415534.1

17. Glutamate 5-kinase, EC 2.7.2.11
   ATP + L-Glutamate => ADP + L-Glutamate 5-phosphate  (cytosol)
   Genes: NP_414777.1

18. Glutamate-5-semialdehyde dehydrogenase, EC 1.2.1.41
   L-Glutamate 5-phosphate + H+ + NADPH => L-Glutamate 5-semialdehyde + NADP+ + Phosphate  (cytosol)
   Genes: NP_414778.1

19. Pyrroline-5-carboxylate reductase, EC 1.5.1.2
   1-Pyrroline-5-carboxylate + 2 H+ + NADPH => NADP+ + L-Proline  (cytosol)
   Genes: NP_414920.1

20. Proline dehydrogenase, EC 1.5.99.8
   FAD + L-Proline => 1-Pyrroline-5-carboxylate + FADH2 + H+  (cytosol)
   Genes: NP_415534.1

21. Gamma-hydroxybutyrate dehydrogenase (NADH), EC 1.1.1.61
   H+ + NADH + Succinic semialdehyde <=> Gamma-hydroxybutyrate + NAD+  (cytosol)
   Genes: NP_418318.1

22. Succinate-semialdehyde dehydrogenase (NAD), EC 1.2.1.24
   H2O + NAD+ + Succinic semialdehyde => 2 H+ + NADH + Succinate  (cytosol)
   Genes: NP_416042.2 or NP_417147.1

23. Succinate-semialdehyde dehydrogenase (NADP), EC 1.2.1.79
   H2O + NADP+ + Succinic semialdehyde => 2 H+ + NADPH + Succinate  (cytosol)
   Genes: NP_416042.2 or NP_417147.1

24. Spermidine synthase, EC 2.5.1.16
   S-Adenosylmethioninamine + Putrescine => 5-Methylthioadenosine + H+ + Spermidine  (cytosol)
   Genes: NP_414663.1

25. Methylthioadenosine nucleosidase, EC 3.2.2.9
   5-Methylthioadenosine + H2O => 5-Methylthio-D-ribose + Adenine  (cytosol)
   Genes: NP_414701.1

26. Glutathionylspermidine synthetase, EC 6.3.1.8, 6.3.1.9
   ATP + Reduced glutathione + Spermidine => ADP + Glutathionylspermidine + H+ + Phosphate  (cytosol)
   Genes: NP_417462.1 or NP_417510.1

27. Glutathionylspermidine amidase, EC 3.5.1.-, 3.5.1.78
   Glutathionylspermidine + H2O => Reduced glutathione + Spermidine  (cytosol)
   Genes: NP_417462.1 or NP_417510.1

28. Arginine succinyltransferase, EC 2.3.1.109
   L-Arginine + Succinyl-CoA => CoA + H+ + N2-Succinyl-L-arginine  (cytosol)
   Genes: NP_416261.1

29. Succinylarginine dihydrolase, EC 3.5.3.23
   2 H+ + 2 H2O + N2-Succinyl-L-arginine => CO2 + 2 Ammonium + N2-Succinyl-L-ornithine  (cytosol)
   Genes: NP_416259.1 or NP_416262.1

30. Succinylornithine transaminase, EC 2.6.1.81
   2-Oxoglutarate + N2-Succinyl-L-ornithine => L-Glutamate + N2-Succinyl-L-glutamate 5-semialdehyde  (cytosol)
   Genes: NP_416259.1 or NP_416262.1

31. Succinylglutamic semialdehyde dehydrogenase, EC 1.2.1.71
   H2O + NAD+ + N2-Succinyl-L-glutamate 5-semialdehyde => 2 H+ + NADH + N2-Succinyl-L-glutamate  (cytosol)
   Genes: NP_416260.1

32. Succinylglutamate desuccinylase, EC 3.5.1.96
   H2O + N2-Succinyl-L-glutamate => L-Glutamate + Succinate  (cytosol)
   Genes: NP_416258.1

33. Ornithine Decarboxylase, EC 4.1.1.17
   H+ + Ornithine => CO2 + Putrescine  (cytosol)
   Genes: NP_415220.1 or NP_417440.4

34. Ornithine transaminase, EC 2.6.1.13
   2-Oxoglutarate + Ornithine => L-Glutamate + L-Glutamate 5-semialdehyde  (cytosol)
   Genes: NP_417544.5

35. Adenosylmethionine decarboxylase, EC 4.1.1.50
   S-Adenosyl-L-methionine + H+ => S-Adenosylmethioninamine + CO2  (cytosol)
   Genes: NP_414662.1

36. Aminopeptidase (pro-gly)
   H2O + L-Prolinylglycine => Glycine + L-Proline  (cytosol)
   Genes: NP_414772.1 or NP_415452.1 or NP_417018.4 or NP_418681.1

37. Arginine decarboxylase, EC 4.1.1.19
   L-Arginine + H+ => Agmatine + CO2  (periplasm)
   Genes: NP_417413.1

38. Carbamoyl-phosphate synthase (glutamine-hydrolysing), EC 6.3.5.5
   2 ATP + L-Glutamine + H2O + Bicarbonate => 2 ADP + Carbamoyl phosphate + L-Glutamate + 2 H+ + Phosphate  (cytosol)
   Genes: NP_414573.1 or NP_414574.1 or (NP_414573.1 and NP_414574.1)

Genes: NP_415818.1, NP_417148.1, NP_415961.1, NP_418394.3, NP_417295.1, NP_418392.1, NP_416262.1, NP_417818.1, NP_414662.1, NP_417412.1, NP_418393.1, NP_414772.1, NP_415452.1, NP_417018.4, NP_418681.1, NP_417413.1, NP_418541.2, NP_417640.1, NP_418395.1, NP_416261.1, NP_414573.1, NP_414574.1, NP_414778.1, NP_418318.1, NP_414777.1, NP_417462.1, NP_417510.1, NP_414701.1, NP_414807.1, NP_418675.1, YP_026185.1, NP_415220.1, NP_417440.4, NP_417544.5, NP_415534.1, NP_414920.1, NP_416259.1, NP_416258.1, NP_416260.1, NP_414663.1, NP_416042.2, NP_417147.1